adenine and adenosine salvage V in Serinicoccus marinus
Subsystem of Serinicoccus-marinus (paromita98/RECONSTRUCTION-OF-GENOME-SCALE-METABOLIC-MODEL), a genome-scale metabolic model of Serinicoccus marinus. It holds 13 reactions and 3 genes.

reaction | equation | compartment | EC | gene rule | PMID
rxn01137_c0: Adenosine aminohydrolase | H2O + H+ + Adenosine => NH3 + Inosine | cytosol | 3.5.4.4 | NZ_CP043808_1_2291045_2289915 | -
rxn01358_c0: inosine:phosphate alpha-D-ribosyltransferase | Phosphate + Inosine <=> Ribose 1-phosphate + HYXN | cytosol | 2.4.2.1 | NZ_CP043808_1_244614_243925 | -
rxn01985_c0: Deoxyinosine:orthophosphate ribosyltransferase | Phosphate + Deoxyinosine <=> HYXN + deoxyribose-1-phosphate | cytosol | 2.4.2.2, 2.4.2.4 | NZ_CP043808_1_2293569_2292340 or NZ_CP043808_1_244614_243925 | -
rxn01446_c0: Deoxyguanosine:orthophosphate ribosyltransferase | Phosphate + Deoxyguanosine <=> Guanine + deoxyribose-1-phosphate | cytosol | 2.4.2.2, 2.4.2.4 | NZ_CP043808_1_2293569_2292340 or NZ_CP043808_1_244614_243925 | -
rxn01548_c0: guanosine:phosphate alpha-D-ribosyltransferase | Phosphate + Guanosine <=> Ribose 1-phosphate + Guanine | cytosol | 2.4.2.1 | NZ_CP043808_1_244614_243925 | -
rxn01138_c0: Adenosine:phosphate alpha-D-ribosyltransferase | Phosphate + Adenosine <=> Adenine + Ribose 1-phosphate | cytosol | 2.4.2.1 | NZ_CP043808_1_244614_243925 | -
rxn01859_c0: Deoxyadenosine:orthophosphate ribosyltransferase | Phosphate + Deoxyadenosine <=> Adenine + deoxyribose-1-phosphate | cytosol | 2.4.2.1 | NZ_CP043808_1_244614_243925 | -
rxn01799_c0: deoxyuridine:orthophosphate 2-deoxy-D-ribosyltransferase | Phosphate + Deoxyuridine <=> Uracil + deoxyribose-1-phosphate | cytosol | 2.4.2.2, 2.4.2.4 | NZ_CP043808_1_2293569_2292340 or NZ_CP043808_1_244614_243925 | -
rxn01684_c0: purine-nucleoside:phosphate ribosyltransferase | Phosphate + Nebularine <=> Ribose 1-phosphate + Purine | cytosol | 2.4.2.1 | NZ_CP043808_1_244614_243925 | -
rxn01646_c0: N-Ribosylnicotinamide:orthophosphate ribosyltransferase | Phosphate + N-Ribosylnicotinamide => H+ + Nicotinamide + Ribose 1-phosphate | cytosol | 2.4.2.1 | NZ_CP043808_1_244614_243925 | -
rxn01647_c0: Nicotinate D-ribonucleoside:orthophosphate ribosyltransferase | Phosphate + Nicotinate D-ribonucleoside => H+ + Ribose 1-phosphate + Niacin | cytosol | 2.4.2.1 | NZ_CP043808_1_244614_243925 | -
rxn01649_c0: Xanthosine:orthophosphate ribosyltransferase | Phosphate + Xanthosine => Ribose 1-phosphate + XAN | cytosol | 2.4.2.1 | NZ_CP043808_1_244614_243925 | -
rxn01858_c0: Deoxyadenosine aminohydrolase | H2O + H+ + Deoxyadenosine => NH3 + Deoxyinosine | cytosol | 3.5.4.4 | NZ_CP043808_1_2291045_2289915 | -